One subsystem of blankName (saracardoso/Metabolic_Models), a genome-scale metabolic model of Homo sapiens: 6 reactions and 3 genes.

reaction | equation | compartment | EC | gene rule | PMID
MAR08744 | H2O + thiamin-PP → H+ + Pi + thiamin-P | mitochondria | - | NTPCR | - Closed in the default model.
MAR04204 | ATP + thiamin → AMP + H+ + thiamin-PP | cytosol | 2.7.6.2 | TPK1 | -
MAR04206 | ATP + thiamin-PP → ADP + thiamin-PPP | cytosol | 2.7.6.2 | TPK1 | - Closed in the default model.
MAR04207 | H2O + thiamin-PPP → H+ + Pi + thiamin-PP | cytosol | 3.6.1.28 | THTPA | - Closed in the default model.
MAR04208 | H2O + thiamin-PP → H+ + Pi + thiamin-P | cytosol | 3.6.1.15 | NTPCR | - Closed in the default model.
MAR08748 | H2O + thiamin-P → Pi + thiamin | cytosol | - | - | - Closed in the default model.

Subsystem: Thiamine metabolism